Metabolic pathways - Bartonella sp. JB63 (part 2 of 4)
KEGG pathway barj01100
Organism: Bartonella sp. JB63 (Prokaryotes > Bacteria > Alphaproteobacteria > Bartonella)
Derived from the reference map by orthology, which does not show that the pathway is active here.

Coenzyme A biosynthesis, pantothenate => CoA (module M00120, complete in this genome)
2. D-4'-Phosphopantothenate <=> (R)-4'-Phosphopantothenoyl-L-cysteine. CTP + D-4'-Phosphopantothenate + L-Cysteine <=> CMP + Diphosphate + (R)-4'-Phosphopantothenoyl-L-cysteine (R04231, EC 6.3.2.5). Catalysed by phosphopantothenoylcysteine decarboxylase / phosphopantothenate---cysteine ligase: BJB63x_012350.
3. (R)-4'-Phosphopantothenoyl-L-cysteine <=> Pantetheine 4'-phosphate. (R)-4'-Phosphopantothenoyl-L-cysteine <=> Pantetheine 4'-phosphate + CO2 (R03269, EC 4.1.1.36). Catalysed by phosphopantothenoylcysteine decarboxylase / phosphopantothenate---cysteine ligase: BJB63x_012350.
4. Pantetheine 4'-phosphate <=> Dephospho-CoA. ATP + Pantetheine 4'-phosphate <=> Diphosphate + Dephospho-CoA (R03035, EC 2.7.7.3). Catalysed by pantetheine-phosphate adenylyltransferase: BJB63x_004970.
5. Dephospho-CoA <=> CoA. ATP + Dephospho-CoA <=> ADP + CoA (R00130, EC 2.7.1.24). Catalysed by dephospho-CoA kinase: BJB63x_012060.

Adenine ribonucleotide biosynthesis, IMP => ADP,ATP (module M00049, complete in this genome)
1. IMP <=> N6-(1,2-Dicarboxyethyl)-AMP. GTP + IMP + L-Aspartate <=> GDP + Orthophosphate + N6-(1,2-Dicarboxyethyl)-AMP (R01135, EC 6.3.4.4). Catalysed by adenylosuccinate synthase: BJB63x_000950.
2. N6-(1,2-Dicarboxyethyl)-AMP <=> AMP. N6-(1,2-Dicarboxyethyl)-AMP <=> Fumarate + AMP (R01083, EC 4.3.2.2). Catalysed by adenylosuccinate lyase: BJB63x_005400.
3. AMP <=> ADP. ATP + AMP <=> 2 ADP (R00127, EC 2.7.4.3). Catalysed by adenylate kinase: BJB63x_007600.
4. ADP <=> ATP. ATP + NDP <=> ADP + Nucleoside triphosphate (R00331, EC 2.7.4.6). Catalysed by nucleoside-diphosphate kinase: BJB63x_004150.

Glycine cleavage system (module M00621, complete in this genome)
1. Glycine + Lipoylprotein <=> [Protein]-S8-aminomethyldihydrolipoyllysine + CO2 (R03425, EC 1.4.4.2). Catalysed by glycine cleavage system P protein (glycine dehydrogenase): BJB63x_003590.
2. [Protein]-S8-aminomethyldihydrolipoyllysine + Tetrahydrofolate <=> Dihydrolipoylprotein + 5,10-Methylenetetrahydrofolate + Ammonia (R04125, EC 2.1.2.10). Catalysed by glycine cleavage system T protein (aminomethyltransferase): BJB63x_003570.
3. Dihydrolipoylprotein <=> Lipoylprotein. Dihydrolipoylprotein + NAD+ <=> Lipoylprotein + NADH + H+ (R03815, EC 1.8.1.4). Catalysed by dihydrolipoyl dehydrogenase: BJB63x_004380, BJB63x_011850.
4. From the substrate of step 2: Glycine + Tetrahydrofolate <=> Ammonia + 5,10-Methylenetetrahydrofolate. Glycine + Tetrahydrofolate + NAD+ <=> 5,10-Methylenetetrahydrofolate + Ammonia + CO2 + NADH + H+ (R01221, EC 1.4.1.27). Catalysed by glycine cleavage system P protein (glycine dehydrogenase): BJB63x_003590; dihydrolipoyl dehydrogenase: BJB63x_004380, BJB63x_011850; glycine cleavage system T protein (aminomethyltransferase): BJB63x_003570; glycine cleavage system H protein: BJB63x_003580.

Fatty acid biosynthesis, initiation (module M00082, complete in this genome)
1. Acetyl-CoA <=> Malonyl-CoA. ATP + Acetyl-CoA + HCO3- <=> ADP + Orthophosphate + Malonyl-CoA (R00742, EC 6.4.1.2). Catalysed by acetyl-CoA carboxylase, biotin carboxylase subunit: BJB63x_006500; acetyl-CoA carboxylase carboxyl transferase subunit alpha: BJB63x_011780; acetyl-CoA carboxylase carboxyl transferase subunit beta: BJB63x_012330; acetyl-CoA carboxylase biotin carboxyl carrier protein: BJB63x_006510.
2. Malonyl-CoA <=> Malonyl-[acyl-carrier protein]. Malonyl-CoA + Acyl-carrier protein <=> CoA + Malonyl-[acyl-carrier protein] (R01626, EC 2.3.1.39). Catalysed by [acyl-carrier-protein] S-malonyltransferase: BJB63x_003960.
3. From the substrate of step 1: Acetyl-CoA <=> Acetyl-[acyl-carrier protein]. Reaction R01624. No gene is listed for this step.
4. Acetyl-[acyl-carrier protein] + Malonyl-[acyl-carrier protein] <=> Acetoacetyl-[acp]. Reaction R04355 (BJB63x_000100, BJB63x_003990, BJB63x_006820, BJB63x_006830), as in step 1 of module M00083.
  Alternative to steps 3-4: Acetyl-CoA + Malonyl-[acyl-carrier protein] <=> Acetoacetyl-[acp]. Acetyl-CoA + Malonyl-[acyl-carrier protein] <=> Acetoacetyl-[acp] + CoA + CO2 (R10707, EC 2.3.1.180). Catalysed by 3-oxoacyl-[acyl-carrier-protein] synthase III: BJB63x_006630.

Lipoic acid biosynthesis, plants and bacteria, octanoyl-ACP => dihydrolipoyl-E2/H (module M00881, complete in this genome)
1. Octanoyl-[acp] <=> [Lipoyl-carrier protein E2]-N6-octanoyl-L-lysine. Octanoyl-[acp] + Lipoyl-carrier protein E2 <=> [Lipoyl-carrier protein E2]-N6-octanoyl-L-lysine + Acyl-carrier protein (R12427, EC 2.3.1.181). Catalysed by lipoyl(octanoyl) transferase: BJB63x_005570.
2. [Lipoyl-carrier protein E2]-N6-octanoyl-L-lysine <=> Enzyme N6-(dihydrolipoyl)lysine. [Lipoyl-carrier protein E2]-N6-octanoyl-L-lysine + [Fe-S] cluster scaffold protein carrying a [4Fe-4S]2+ cluster + 2 S-Adenosyl-L-methionine + 2 Reduced [2Fe-2S] ferredoxin + 8 H+ <=> Enzyme N6-(dihydrolipoyl)lysine + [Fe-S] cluster scaffold protein + 2 Hydrogen sulfide + 4 Fe2+ + 2 L-Methionine + 2 5'-Deoxyadenosine + 2 Oxidized [2Fe-2S] ferredoxin (R12423, EC 2.8.1.8). Catalysed by lipoyl synthase: BJB63x_004390.
3. From the substrate of step 1: Octanoyl-[acp] <=> [Glycine cleavage system H]-N6-octanoyl-L-lysine. Octanoyl-[acp] + Glycine cleavage system H <=> [Glycine cleavage system H]-N6-octanoyl-L-lysine + Acyl-carrier protein (R12428, EC 2.3.1.181). Catalysed by lipoyl(octanoyl) transferase: BJB63x_005570.
4. [Glycine cleavage system H]-N6-octanoyl-L-lysine <=> Dihydrolipoylprotein. [Glycine cleavage system H]-N6-octanoyl-L-lysine + [Fe-S] cluster scaffold protein carrying a [4Fe-4S]2+ cluster + 2 S-Adenosyl-L-methionine + 2 Reduced [2Fe-2S] ferredoxin + 8 H+ <=> Dihydrolipoylprotein + [Fe-S] cluster scaffold protein + 2 Hydrogen sulfide + 4 Fe2+ + 2 L-Methionine + 2 5'-Deoxyadenosine + 2 Oxidized [2Fe-2S] ferredoxin (R12424, EC 2.8.1.8). Catalysed by lipoyl synthase: BJB63x_004390.

Proline biosynthesis, glutamate => proline (module M00015, complete in this genome)
1. L-Glutamate <=> L-Glutamyl 5-phosphate. ATP + L-Glutamate <=> ADP + L-Glutamyl 5-phosphate (R00239, EC 2.7.2.11). Catalysed by glutamate 5-kinase: BJB63x_009600.
2. L-Glutamyl 5-phosphate <=> L-Glutamate 5-semialdehyde. L-Glutamate 5-semialdehyde + Orthophosphate + NADP+ <=> L-Glutamyl 5-phosphate + NADPH + H+ (R03313, EC 1.2.1.41). Catalysed by glutamate-5-semialdehyde dehydrogenase: BJB63x_009590.
3. L-Glutamate 5-semialdehyde <=> (S)-1-Pyrroline-5-carboxylate. L-Glutamate 5-semialdehyde <=> (S)-1-Pyrroline-5-carboxylate + H2O (R03314). Non-enzymatic.
4. (S)-1-Pyrroline-5-carboxylate <=> L-Proline. L-Proline + NADP+ <=> (S)-1-Pyrroline-5-carboxylate + NADPH + H+ (R01251, EC 1.5.1.2). Catalysed by pyrroline-5-carboxylate reductase: BJB63x_001360.

Phosphatidylethanolamine (PE) biosynthesis, PA => PS => PE (module M00093, complete in this genome)
1. Phosphatidate <=> CDP-diacylglycerol. CTP + Phosphatidate <=> Diphosphate + CDP-diacylglycerol (R01799, EC 2.7.7.41). Catalysed by phosphatidate cytidylyltransferase: BJB63x_007220.
2. CDP-diacylglycerol <=> Phosphatidylserine. CDP-diacylglycerol + L-Serine <=> CMP + Phosphatidylserine (R01800, EC 2.7.8.8). Catalysed by CDP-diacylglycerol---serine O-phosphatidyltransferase: BJB63x_003850.
3. Phosphatidylserine <=> Phosphatidylethanolamine. Phosphatidylserine <=> Phosphatidylethanolamine + CO2 (R02055, EC 4.1.1.65). Catalysed by phosphatidylserine decarboxylase: BJB63x_003840.

Arginine biosynthesis, ornithine => arginine (module M00844, complete in this genome)
1. Carbamoyl phosphate + L-Ornithine <=> L-Citrulline. Carbamoyl phosphate + L-Ornithine <=> Orthophosphate + L-Citrulline (R01398, EC 2.1.3.3). Catalysed by ornithine carbamoyltransferase: BJB63x_013000.
2. L-Citrulline + L-Aspartate <=> N-(L-Arginino)succinate. ATP + L-Citrulline + L-Aspartate <=> AMP + Diphosphate + N-(L-Arginino)succinate (R01954, EC 6.3.4.5). Catalysed by argininosuccinate synthase: BJB63x_012210.
3. N-(L-Arginino)succinate <=> L-Arginine + Fumarate. N-(L-Arginino)succinate <=> Fumarate + L-Arginine (R01086, EC 4.3.2.1). Catalysed by argininosuccinate lyase: BJB63x_011610.

Glutathione biosynthesis, glutamate => glutathione (module M00118, complete in this genome)
1. L-Glutamate <=> gamma-L-Glutamyl-L-cysteine. ATP + L-Glutamate + L-Cysteine <=> ADP + Orthophosphate + gamma-L-Glutamyl-L-cysteine (R00894, EC 6.3.2.2). Catalysed by glutamate---cysteine ligase: BJB63x_001120.
2. gamma-L-Glutamyl-L-cysteine <=> Glutathione. ATP + gamma-L-Glutamyl-L-cysteine + Glycine <=> ADP + Orthophosphate + Glutathione (R00497, EC 6.3.2.3). Catalysed by glutathione synthase: BJB63x_000540.

CAM (Crassulacean acid metabolism), light (module M00169, complete in this genome)
1. (S)-Malate <=> Pyruvate + CO2. (S)-Malate + NADP+ <=> Pyruvate + CO2 + NADPH + H+ (R00216, EC 1.1.1.40). Catalysed by malate dehydrogenase (oxaloacetate-decarboxylating)(NADP+): BJB63x_006800, BJB63x_012930.
2. Pyruvate <=> Phosphoenolpyruvate. ATP + Pyruvate + Orthophosphate <=> AMP + Phosphoenolpyruvate + Diphosphate (R00206, EC 2.7.9.1). Catalysed by pyruvate, orthophosphate dikinase: BJB63x_002270.

Reductive pentose phosphate cycle (Calvin cycle) (module M00165, partly present)
1. CO2 + D-Ribulose 1,5-bisphosphate <=> 3-Phospho-D-glycerate. Reaction R00024. No gene is listed for this step.
2. 3-Phospho-D-glycerate <=> 3-Phospho-D-glyceroyl phosphate. ATP + 3-Phospho-D-glycerate <=> ADP + 3-Phospho-D-glyceroyl phosphate (R01512, EC 2.7.2.3). Catalysed by phosphoglycerate kinase: BJB63x_010850.
3. 3-Phospho-D-glyceroyl phosphate <=> D-Glyceraldehyde 3-phosphate. D-Glyceraldehyde 3-phosphate + Orthophosphate + NAD+ <=> 3-Phospho-D-glyceroyl phosphate + NADH + H+ (R01061, EC 1.2.1.12). Catalysed by glyceraldehyde 3-phosphate dehydrogenase (phosphorylating): BJB63x_010860.
4. D-Glyceraldehyde 3-phosphate <=> Glycerone phosphate (R01015, EC 5.3.1.1). Catalysed by triosephosphate isomerase (TIM): BJB63x_004280.
5. D-Glyceraldehyde 3-phosphate + Glycerone phosphate <=> D-Fructose 1,6-bisphosphate. D-Fructose 1,6-bisphosphate <=> Glycerone phosphate + D-Glyceraldehyde 3-phosphate (R01068, EC 4.1.2.13). Catalysed by fructose-bisphosphate aldolase, class I: BJB63x_010840.
6. D-Fructose 1,6-bisphosphate <=> D-Fructose 6-phosphate. D-Fructose 1,6-bisphosphate + H2O <=> D-Fructose 6-phosphate + Orthophosphate (R00762, EC 3.1.3.11). Catalysed by fructose-1,6-bisphosphatase II / sedoheptulose-1,7-bisphosphatase: BJB63x_005060.
7. D-Fructose 6-phosphate + D-Glyceraldehyde 3-phosphate <=> D-Erythrose 4-phosphate + D-Xylulose 5-phosphate. Reaction R01067 (BJB63x_010870), as in step 1 of module M00007.
8. D-Erythrose 4-phosphate + Glycerone phosphate <=> Sedoheptulose 1,7-bisphosphate. Sedoheptulose 1,7-bisphosphate <=> Glycerone phosphate + D-Erythrose 4-phosphate (R01829, EC 4.1.2.13). Catalysed by fructose-bisphosphate aldolase, class I: BJB63x_010840.
9. From the product of step 7: D-Erythrose 4-phosphate + D-Fructose 6-phosphate <=> Sedoheptulose 7-phosphate + D-Glyceraldehyde 3-phosphate. Reaction R08575 (BJB63x_011120), as in step 2 of module M00007.
10. From the product of step 8: Sedoheptulose 1,7-bisphosphate <=> Sedoheptulose 7-phosphate. Sedoheptulose 1,7-bisphosphate + H2O <=> Sedoheptulose 7-phosphate + Orthophosphate (R01845, EC 3.1.3.11, 3.1.3.37). Catalysed by fructose-1,6-bisphosphatase II / sedoheptulose-1,7-bisphosphatase: BJB63x_005060.
11. Sedoheptulose 7-phosphate + D-Glyceraldehyde 3-phosphate <=> D-Ribose 5-phosphate + D-Xylulose 5-phosphate. Reaction R01641 (BJB63x_010870), as in step 3 of module M00007.
12. D-Ribose 5-phosphate <=> D-Ribulose 5-phosphate. Reaction R01056 (BJB63x_007060), as in step 5 of module M00007.
13. From the product of step 11: D-Xylulose 5-phosphate <=> D-Ribulose 5-phosphate. Reaction R01529 (BJB63x_005410), as in step 4 of module M00007.
14. D-Ribulose 5-phosphate <=> D-Ribulose 1,5-bisphosphate. Reaction R01523. No gene is listed for this step.

KDO2-lipid A biosynthesis, Raetz pathway, LpxL-LpxM type (module M00060, partly present)
1. UDP-N-acetyl-alpha-D-glucosamine <=> UDP-3-O-(3-hydroxytetradecanoyl)-N-acetylglucosamine. (3R)-3-Hydroxytetradecanoyl-[acyl-carrier protein] + UDP-N-acetyl-alpha-D-glucosamine <=> Acyl-carrier protein + UDP-3-O-(3-hydroxytetradecanoyl)-N-acetylglucosamine (R04567, EC 2.3.1.129). Catalysed by UDP-N-acetylglucosamine acyltransferase: BJB63x_007170.
2. UDP-3-O-(3-hydroxytetradecanoyl)-N-acetylglucosamine <=> UDP-3-O-(3-hydroxytetradecanoyl)-D-glucosamine. UDP-3-O-(3-hydroxytetradecanoyl)-N-acetylglucosamine + H2O <=> UDP-3-O-(3-hydroxytetradecanoyl)-D-glucosamine + Acetate (R04587, EC 3.5.1.108). Catalysed by UDP-3-O-[3-hydroxymyristoyl] N-acetylglucosamine deacetylase: BJB63x_008420.
3. UDP-3-O-(3-hydroxytetradecanoyl)-D-glucosamine <=> UDP-2,3-bis(3-hydroxytetradecanoyl)glucosamine. UDP-3-O-(3-hydroxytetradecanoyl)-D-glucosamine + (3R)-3-Hydroxytetradecanoyl-[acyl-carrier protein] <=> UDP-2,3-bis(3-hydroxytetradecanoyl)glucosamine + Acyl-carrier protein (R04550, EC 2.3.1.191). Catalysed by UDP-3-O-[3-hydroxymyristoyl] glucosamine N-acyltransferase: BJB63x_007190.
4. UDP-2,3-bis(3-hydroxytetradecanoyl)glucosamine <=> Lipid X. UDP-2,3-bis(3-hydroxytetradecanoyl)glucosamine + H2O <=> UMP + Lipid X (R04549, EC 3.6.1.54). Catalysed by UDP-2,3-diacylglucosamine hydrolase: BJB63x_007160.
5. UDP-2,3-bis(3-hydroxytetradecanoyl)glucosamine + Lipid X <=> Lipid A disaccharide. UDP-2,3-bis(3-hydroxytetradecanoyl)glucosamine + Lipid X <=> UDP + Lipid A disaccharide (R04606, EC 2.4.1.182). Catalysed by lipid-A-disaccharide synthase: BJB63x_007150.
6. Lipid A disaccharide <=> 2,3,2'3'-Tetrakis(3-hydroxytetradecanoyl)-D-glucosaminyl-1,6-beta-D-glucosamine 1,4'-bisphosphate. ATP + Lipid A disaccharide <=> ADP + 2,3,2'3'-Tetrakis(3-hydroxytetradecanoyl)-D-glucosaminyl-1,6-beta-D-glucosamine 1,4'-bisphosphate (R04657, EC 2.7.1.130). Catalysed by tetraacyldisaccharide 4'-kinase: BJB63x_000820.
7. 2,3,2'3'-Tetrakis(3-hydroxytetradecanoyl)-D-glucosaminyl-1,6-beta-D-glucosamine 1,4'-bisphosphate <=> 3-Deoxy-D-manno-octulosonyl-lipid IV(A). 2,3,2'3'-Tetrakis(3-hydroxytetradecanoyl)-D-glucosaminyl-1,6-beta-D-glucosamine 1,4'-bisphosphate + CMP-3-deoxy-D-manno-octulosonate <=> 3-Deoxy-D-manno-octulosonyl-lipid IV(A) + CMP (R04658, EC 2.4.99.12). Catalysed by 3-deoxy-D-manno-octulosonic-acid transferase: BJB63x_000810.
8. 3-Deoxy-D-manno-octulosonyl-lipid IV(A) <=> KDO2-lipid IVA. 3-Deoxy-D-manno-octulosonyl-lipid IV(A) + CMP-3-deoxy-D-manno-octulosonate <=> KDO2-lipid IVA + CMP (R05074, EC 2.4.99.13). Catalysed by 3-deoxy-D-manno-octulosonic-acid transferase: BJB63x_000810.
9. KDO2-lipid IVA <=> Lauroyl-KDO2-lipid IV(A). Dodecanoyl-[acyl-carrier protein] + KDO2-lipid IVA <=> Lauroyl-KDO2-lipid IV(A) + Acyl-carrier protein (R05146, EC 2.3.1.241). Catalysed by Kdo2-lipid IVA lauroyltransferase/acyltransferase: BJB63x_006850.
10. Lauroyl-KDO2-lipid IV(A) <=> KDO2-lipid A. Reaction R05075. No gene is listed for this step.

Riboflavin biosynthesis, plants and bacteria, GTP => riboflavin/FMN/FAD (module M00125, partly present)
1. GTP <=> 2,5-Diamino-6-(5-phospho-D-ribosylamino)pyrimidin-4(3H)-one. GTP + 4 H2O <=> Formate + 2,5-Diamino-6-(5-phospho-D-ribosylamino)pyrimidin-4(3H)-one + 2 Orthophosphate (R00425, EC 3.5.4.25). Catalysed by 3,4-dihydroxy 2-butanone 4-phosphate synthase / GTP cyclohydrolase II: BJB63x_002810.
2. 2,5-Diamino-6-(5-phospho-D-ribosylamino)pyrimidin-4(3H)-one <=> 5-Amino-6-(5'-phosphoribosylamino)uracil. 2,5-Diamino-6-(5-phospho-D-ribosylamino)pyrimidin-4(3H)-one + H2O <=> 5-Amino-6-(5'-phosphoribosylamino)uracil + Ammonia (R03459, EC 3.5.4.26). Catalysed by diaminohydroxyphosphoribosylaminopyrimidine deaminase / 5-amino-6-(5-phosphoribosylamino)uracil reductase: BJB63x_006700.
3. 5-Amino-6-(5'-phosphoribosylamino)uracil <=> 5-Amino-6-(5'-phospho-D-ribitylamino)uracil. 5-Amino-6-(5'-phospho-D-ribitylamino)uracil + NADP+ <=> 5-Amino-6-(5'-phosphoribosylamino)uracil + NADPH + H+ (R03458, EC 1.1.1.193). Catalysed by diaminohydroxyphosphoribosylaminopyrimidine deaminase / 5-amino-6-(5-phosphoribosylamino)uracil reductase: BJB63x_006700.
4. 5-Amino-6-(5'-phospho-D-ribitylamino)uracil <=> 5-Amino-6-(1-D-ribitylamino)uracil. Reaction R07280. No gene is listed for this step.
5. New starting compound: D-Ribulose 5-phosphate <=> L-3,4-Dihydroxybutan-2-one 4-phosphate. D-Ribulose 5-phosphate <=> L-3,4-Dihydroxybutan-2-one 4-phosphate + Formate (R07281, EC 4.1.99.12). Catalysed by 3,4-dihydroxy 2-butanone 4-phosphate synthase / GTP cyclohydrolase II: BJB63x_002810.
6. 5-Amino-6-(1-D-ribitylamino)uracil + L-3,4-Dihydroxybutan-2-one 4-phosphate <=> 6,7-Dimethyl-8-(D-ribityl)lumazine. 5-Amino-6-(1-D-ribitylamino)uracil + L-3,4-Dihydroxybutan-2-one 4-phosphate <=> 6,7-Dimethyl-8-(D-ribityl)lumazine + 2 H2O + Orthophosphate (R04457, EC 2.5.1.78). Catalysed by 6,7-dimethyl-8-ribityllumazine synthase: BJB63x_006680.
7. 6,7-Dimethyl-8-(D-ribityl)lumazine <=> Riboflavin. 2 6,7-Dimethyl-8-(D-ribityl)lumazine <=> Riboflavin + 5-Amino-6-(1-D-ribitylamino)uracil (R00066, EC 2.5.1.9). Catalysed by riboflavin synthase: BJB63x_006690.
8. Riboflavin <=> FMN. ATP + Riboflavin <=> ADP + FMN (R00549, EC 2.7.1.26). Catalysed by riboflavin kinase / FMN adenylyltransferase: BJB63x_002970.
9. FMN <=> FAD. ATP + FMN <=> Diphosphate + FAD (R00161, EC 2.7.7.2). Catalysed by riboflavin kinase / FMN adenylyltransferase: BJB63x_002970.

Pentose phosphate pathway (Pentose phosphate cycle) (module M00004, partly present)
1. beta-D-Glucose 6-phosphate <=> D-Glucono-1,5-lactone 6-phosphate. Reaction R02736 or R10907. No gene is listed for this step.
2. D-Glucono-1,5-lactone 6-phosphate <=> 6-Phospho-D-gluconate. D-Glucono-1,5-lactone 6-phosphate + H2O <=> 6-Phospho-D-gluconate (R02035, EC 3.1.1.31). Catalysed by 6-phosphogluconolactonase: BJB63x_001070.
3. 6-Phospho-D-gluconate <=> D-Ribulose 5-phosphate. Reaction R01528 or R10221. No gene is listed for this step.
4. D-Ribulose 5-phosphate <=> D-Xylulose 5-phosphate. Reaction R01529 (BJB63x_005410), as in step 4 of module M00007.
5. From the product of step 3: D-Ribulose 5-phosphate <=> D-Ribose 5-phosphate. Reaction R01056 (BJB63x_007060), as in step 5 of module M00007.
6. D-Ribose 5-phosphate + D-Xylulose 5-phosphate <=> Sedoheptulose 7-phosphate + D-Glyceraldehyde 3-phosphate. Reaction R01641 (BJB63x_010870), as in step 3 of module M00007.
7. Sedoheptulose 7-phosphate + D-Glyceraldehyde 3-phosphate <=> D-Erythrose 4-phosphate + D-Fructose 6-phosphate. Reaction R08575 (BJB63x_011120), as in step 2 of module M00007.
8. D-Erythrose 4-phosphate + D-Xylulose 5-phosphate <=> D-Fructose 6-phosphate + D-Glyceraldehyde 3-phosphate. Reaction R01067 (BJB63x_010870), as in step 1 of module M00007.
9. D-Fructose 6-phosphate <=> alpha-D-Glucose 6-phosphate. alpha-D-Glucose 6-phosphate <=> D-Fructose 6-phosphate (R13199, EC 5.3.1.9). Catalysed by glucose-6-phosphate isomerase: BJB63x_001190.
10. alpha-D-Glucose 6-phosphate <=> beta-D-Glucose 6-phosphate (R02739, EC 5.3.1.9). Catalysed by glucose-6-phosphate isomerase: BJB63x_001190.

Pimeloyl-ACP biosynthesis, BioC-BioH pathway, malonyl-ACP => pimeloyl-ACP (module M00572, partly present)
1. Malonyl-[acyl-carrier protein] <=> Malonyl-[acp] methyl ester. Reaction R09543. No gene is listed for this step.
2. Malonyl-[acp] methyl ester <=> 3-Ketoglutaryl-[acp] methyl ester. Malonyl-[acp] methyl ester + Malonyl-[acyl-carrier protein] <=> 3-Ketoglutaryl-[acp] methyl ester + CO2 + Acyl-carrier protein (R10115, EC 2.3.1.179, 2.3.1.41). Catalysed by 3-oxoacyl-[acyl-carrier-protein] synthase I: BJB63x_000100; 3-oxoacyl-[acyl-carrier-protein] synthase II: BJB63x_003990, BJB63x_006820, BJB63x_006830.
3. 3-Ketoglutaryl-[acp] methyl ester <=> 3-Hydroxyglutaryl-[acp] methyl ester. 3-Ketoglutaryl-[acp] methyl ester + NADPH + H+ <=> 3-Hydroxyglutaryl-[acp] methyl ester + NADP+ (R10116, EC 1.1.1.100). Catalysed by 3-oxoacyl-[acyl-carrier protein] reductase: BJB63x_003970.
4. 3-Hydroxyglutaryl-[acp] methyl ester <=> Enoylglutaryl-[acp] methyl ester. 3-Hydroxyglutaryl-[acp] methyl ester <=> Enoylglutaryl-[acp] methyl ester + H2O (R10117, EC 4.2.1.59). Catalysed by 3-hydroxyacyl-[acyl-carrier-protein] dehydratase: BJB63x_007180.
5. Enoylglutaryl-[acp] methyl ester <=> Glutaryl-[acp] methyl ester. Enoylglutaryl-[acp] methyl ester + NADPH + H+ <=> Glutaryl-[acp] methyl ester + NADP+ (R10118, EC 1.3.1.10). Catalysed by enoyl-[acyl-carrier protein] reductase I: BJB63x_000090, BJB63x_002800.
6. Glutaryl-[acp] methyl ester <=> 3-Ketopimeloyl-[acp] methyl ester. Glutaryl-[acp] methyl ester + Malonyl-[acyl-carrier protein] <=> 3-Ketopimeloyl-[acp] methyl ester + CO2 + Acyl-carrier protein (R10119, EC 2.3.1.179, 2.3.1.41). Catalysed by 3-oxoacyl-[acyl-carrier-protein] synthase I: BJB63x_000100; 3-oxoacyl-[acyl-carrier-protein] synthase II: BJB63x_003990, BJB63x_006820, BJB63x_006830.
7. 3-Ketopimeloyl-[acp] methyl ester <=> 3-Hydroxypimeloyl-[acp] methyl ester. 3-Ketopimeloyl-[acp] methyl ester + NADPH + H+ <=> 3-Hydroxypimeloyl-[acp] methyl ester + NADP+ (R10120, EC 1.1.1.100). Catalysed by 3-oxoacyl-[acyl-carrier protein] reductase: BJB63x_003970.
8. 3-Hydroxypimeloyl-[acp] methyl ester <=> Enoylpimeloyl-[acp] methyl ester. 3-Hydroxypimeloyl-[acp] methyl ester <=> Enoylpimeloyl-[acp] methyl ester + H2O (R10121, EC 4.2.1.59). Catalysed by 3-hydroxyacyl-[acyl-carrier-protein] dehydratase: BJB63x_007180.
9. Enoylpimeloyl-[acp] methyl ester <=> Pimeloyl-[acyl-carrier protein] methyl ester. Enoylpimeloyl-[acp] methyl ester + NADPH + H+ <=> Pimeloyl-[acyl-carrier protein] methyl ester + NADP+ (R10122, EC 1.3.1.10). Catalysed by enoyl-[acyl-carrier protein] reductase I: BJB63x_000090, BJB63x_002800.
10. Pimeloyl-[acyl-carrier protein] methyl ester <=> Pimeloyl-[acyl-carrier protein]. Reaction R09725. No gene is listed for this step.

Valine/isoleucine biosynthesis, pyruvate => valine / 2-oxobutanoate => isoleucine (module M00019, partly present)
1. Pyruvate <=> (S)-2-Acetolactate. Reaction R00226. No gene is listed for this step.
2. (S)-2-Acetolactate <=> 3-Hydroxy-3-methyl-2-oxobutanoic acid (R05071, EC 1.1.1.86). Catalysed by ketol-acid reductoisomerase: BJB63x_004250.
3. 3-Hydroxy-3-methyl-2-oxobutanoic acid => (R)-2,3-Dihydroxy-3-methylbutanoate. (R)-2,3-Dihydroxy-3-methylbutanoate + NADP+ <=> 3-Hydroxy-3-methyl-2-oxobutanoic acid + NADPH + H+ (R04440, EC 1.1.1.86). Catalysed by ketol-acid reductoisomerase: BJB63x_004250.
  Alternative to steps 2-3: (S)-2-Acetolactate => (R)-2,3-Dihydroxy-3-methylbutanoate. (R)-2,3-Dihydroxy-3-methylbutanoate + NADP+ <=> (S)-2-Acetolactate + NADPH + H+ (R04439, EC 1.1.1.86). Catalysed by ketol-acid reductoisomerase: BJB63x_004250.
4. (R)-2,3-Dihydroxy-3-methylbutanoate <=> 3-Methyl-2-oxobutanoic acid. Reaction R04441. No gene is listed for this step.
5. 3-Methyl-2-oxobutanoic acid <=> L-Valine. L-Valine + 2-Oxoglutarate <=> 3-Methyl-2-oxobutanoic acid + L-Glutamate (R01214, EC 2.6.1.42). Catalysed by branched-chain amino acid aminotransferase: BJB63x_005080.
6. New starting compound: 2-Oxobutanoate <=> (S)-2-Aceto-2-hydroxybutanoate. Reaction R08648. No gene is listed for this step.
7. (S)-2-Aceto-2-hydroxybutanoate <=> (R)-3-Hydroxy-3-methyl-2-oxopentanoate (R05069, EC 1.1.1.86). Catalysed by ketol-acid reductoisomerase: BJB63x_004250.
8. (R)-3-Hydroxy-3-methyl-2-oxopentanoate => (R)-2,3-Dihydroxy-3-methylpentanoate. (R)-2,3-Dihydroxy-3-methylpentanoate + NADP+ <=> (R)-3-Hydroxy-3-methyl-2-oxopentanoate + NADPH + H+ (R05068, EC 1.1.1.86). Catalysed by ketol-acid reductoisomerase: BJB63x_004250.
9. (R)-2,3-Dihydroxy-3-methylpentanoate <=> (S)-3-Methyl-2-oxopentanoic acid. Reaction R05070. No gene is listed for this step.
10. (S)-3-Methyl-2-oxopentanoic acid <=> L-Isoleucine. L-Isoleucine + 2-Oxoglutarate <=> (S)-3-Methyl-2-oxopentanoic acid + L-Glutamate (R02199, EC 2.6.1.42). Catalysed by branched-chain amino acid aminotransferase: BJB63x_005080.

Tetrahydrofolate biosynthesis, GTP => THF (module M00126, partly present)
1. GTP <=> Formamidopyrimidine nucleoside triphosphate. GTP + H2O <=> Formamidopyrimidine nucleoside triphosphate (R00428, EC 3.5.4.16). Catalysed by GTP cyclohydrolase IA: BJB63x_006570.
2. Formamidopyrimidine nucleoside triphosphate <=> 2,5-Diaminopyrimidine nucleoside triphosphate. Formamidopyrimidine nucleoside triphosphate + H2O <=> 2,5-Diaminopyrimidine nucleoside triphosphate + Formate (R05046, EC 3.5.4.16). Catalysed by GTP cyclohydrolase IA: BJB63x_006570.
3. 2,5-Diaminopyrimidine nucleoside triphosphate <=> 2,5-Diamino-6-(5'-triphosphoryl-3',4'-trihydroxy-2'-oxopentyl)-amino-4-oxopyrimidine (R05048, EC 3.5.4.16). Catalysed by GTP cyclohydrolase IA: BJB63x_006570.
4. 2,5-Diamino-6-(5'-triphosphoryl-3',4'-trihydroxy-2'-oxopentyl)-amino-4-oxopyrimidine <=> 7,8-Dihydroneopterin 3'-triphosphate. 7,8-Dihydroneopterin 3'-triphosphate + H2O <=> 2,5-Diamino-6-(5'-triphosphoryl-3',4'-trihydroxy-2'-oxopentyl)-amino-4-oxopyrimidine (R04639, EC 3.5.4.16). Catalysed by GTP cyclohydrolase IA: BJB63x_006570.
5. 7,8-Dihydroneopterin 3'-triphosphate <=> Dihydroneopterin phosphate. Reaction R04638. No gene is listed for this step.
6. Dihydroneopterin phosphate <=> 7,8-Dihydroneopterin. Reaction R04621. No gene is listed for this step.
7. 7,8-Dihydroneopterin <=> 6-(Hydroxymethyl)-7,8-dihydropterin. Reaction R03504. No gene is listed for this step.
8. 6-(Hydroxymethyl)-7,8-dihydropterin <=> 6-Hydroxymethyl-7,8-dihydropterin diphosphate. Reaction R03503. No gene is listed for this step.
9. From the product of step 7: 6-(Hydroxymethyl)-7,8-dihydropterin <=> Dihydropteroate. Reaction R03066. No gene is listed for this step.
10. From the product of step 8: 6-Hydroxymethyl-7,8-dihydropterin diphosphate <=> Dihydropteroate. Reaction R03067. No gene is listed for this step.
11. Dihydropteroate <=> Dihydrofolate. ATP + Dihydropteroate + L-Glutamate <=> ADP + Orthophosphate + Dihydrofolate (R02237, EC 6.3.2.12, 6.3.2.17). Catalysed by dihydrofolate synthase / folylpolyglutamate synthase: BJB63x_012320.
12. Dihydrofolate <=> Tetrahydrofolate. Tetrahydrofolate + NAD+ <=> Dihydrofolate + NADH + H+ (R00936, EC 1.5.1.3). Catalysed by dihydrofolate reductase: BJB63x_008250. Alternatively: Tetrahydrofolate + NADP+ <=> Dihydrofolate + NADPH + H+ (R00939, EC 1.5.1.3). Catalysed by dihydrofolate reductase: BJB63x_008250.

Gluconeogenesis, oxaloacetate => fructose-6P (module M00003, partly present)
1. Oxaloacetate <=> Phosphoenolpyruvate. Reaction R00431 or R00726 or R00341. No gene is listed for this step.
2. Phosphoenolpyruvate <=> 2-Phospho-D-glycerate. 2-Phospho-D-glycerate <=> Phosphoenolpyruvate + H2O (R00658, EC 4.2.1.11). Catalysed by enolase 1/2/3: BJB63x_004320.
3. 2-Phospho-D-glycerate <=> 3-Phospho-D-glycerate (R01518, EC 5.4.2.11). Catalysed by 2,3-bisphosphoglycerate-dependent phosphoglycerate mutase: BJB63x_001230.
4. 3-Phospho-D-glycerate <=> 3-Phospho-D-glyceroyl phosphate. Reaction R01512 (BJB63x_010850), as in step 2 of module M00165.
5. 3-Phospho-D-glyceroyl phosphate <=> D-Glyceraldehyde 3-phosphate. Reaction R01061 (BJB63x_010860), as in step 3 of module M00165.
6. D-Glyceraldehyde 3-phosphate <=> Glycerone phosphate. Reaction R01015 (BJB63x_004280), as in step 4 of module M00165.
7. Glycerone phosphate + D-Glyceraldehyde 3-phosphate <=> D-Fructose 1,6-bisphosphate. Reaction R01068 (BJB63x_010840), as in step 5 of module M00165.
8. D-Fructose 1,6-bisphosphate <=> D-Fructose 6-phosphate. Reaction R00762 (BJB63x_005060), as in step 6 of module M00165.

C5 isoprenoid biosynthesis, non-mevalonate pathway (module M00096, partly present)
1. D-Glyceraldehyde 3-phosphate + Pyruvate <=> 1-Deoxy-D-xylulose 5-phosphate. Pyruvate + D-Glyceraldehyde 3-phosphate <=> 1-Deoxy-D-xylulose 5-phosphate + CO2 (R05636, EC 2.2.1.7). Catalysed by 1-deoxy-D-xylulose-5-phosphate synthase: BJB63x_002830.
2. 1-Deoxy-D-xylulose 5-phosphate <=> 2-C-Methyl-D-erythritol 4-phosphate. Reaction R05688. No gene is listed for this step.
3. 2-C-Methyl-D-erythritol 4-phosphate <=> 4-(Cytidine 5'-diphospho)-2-C-methyl-D-erythritol. 2-C-Methyl-D-erythritol 4-phosphate + CTP <=> 4-(Cytidine 5'-diphospho)-2-C-methyl-D-erythritol + Diphosphate (R05633, EC 2.7.7.60). Catalysed by 2-C-methyl-D-erythritol 4-phosphate cytidylyltransferase / 2-C-methyl-D-erythritol 2,4-cyclodiphosphate synthase: BJB63x_004420.
4. 4-(Cytidine 5'-diphospho)-2-C-methyl-D-erythritol <=> 2-Phospho-4-(cytidine 5'-diphospho)-2-C-methyl-D-erythritol. 4-(Cytidine 5'-diphospho)-2-C-methyl-D-erythritol + ATP <=> 2-Phospho-4-(cytidine 5'-diphospho)-2-C-methyl-D-erythritol + ADP (R05634, EC 2.7.1.148). Catalysed by 4-diphosphocytidyl-2-C-methyl-D-erythritol kinase: BJB63x_008930.
